# Cardiolipin Biosynthesis CL(i-14:0/i-16:0/a-21:0/i-17:0) (SMP0063038, PW063997)

Organism: Homo sapiens
Category: Disease

## Steps
1. NADH + Dihydroxyacetone phosphate + Hydrogen Ion => NAD + Glycerol 3-phosphate; catalyst: Glycerol-3-phosphate dehydrogenase [NAD(+)], cytoplasmic (GPD1)
2. Isotetradecanoyl-CoA + Glycerol 3-phosphate => Coenzyme A + LPA(i-14:0/0:0); catalyst: Glycerol-3-phosphate acyltransferase 1, mitochondrial (GPAM)
3. LPA(i-14:0/0:0) + Isohexadecanoyl-CoA => Coenzyme A + PA(i-14:0/i-16:0); catalyst: 1-acyl-sn-glycerol-3-phosphate acyltransferase epsilon (AGPAT5)
4. Cytidine triphosphate + PA(i-14:0/i-16:0) => CDP-DG(i-14:0/i-16:0) + Pyrophosphate; catalyst: Phosphatidate cytidylyltransferase 2 (CDS2); EC 2.7.7.41
5. CDP-DG(i-14:0/i-16:0) + Glycerol 3-phosphate => Cytidine monophosphate + PGP(i-14:0/i-16:0); catalyst: CDP-diacylglycerol--glycerol-3-phosphate 3-phosphatidyltransferase, mitochondrial (PGS1); EC 2.7.8.5
6. Water + PGP(i-14:0/i-16:0) => PG(i-14:0/i-16:0) + Phosphate; catalyst: Phosphatidylglycerophosphatase and protein-tyrosine phosphatase 1 (PTPMT1)
7. PG(i-14:0/i-16:0) + CDP-DG(a-21:0/i-17:0) => Cytidine monophosphate + CL(i-14:0/i-16:0/a-21:0/i-17:0); catalyst: Cardiolipin synthase (CRLS1)

## Linked pathways
Glycolysis via Dihydroxyacetone phosphate

## Proteins
Phosphatidate cytidylyltransferase 2 (CDS2, O95674); Cardiolipin synthase (CRLS1, Q9UJA2); CDP-diacylglycerol--glycerol-3-phosphate 3-phosphatidyltransferase, mitochondrial (PGS1, Q32NB8); Glycerol-3-phosphate acyltransferase 1, mitochondrial (GPAM, Q9HCL2); Glycerol-3-phosphate dehydrogenase [NAD(+)], cytoplasmic (GPD1, P21695); Phosphatidylglycerophosphatase and protein-tyrosine phosphatase 1 (PTPMT1, Q8WUK0); 1-acyl-sn-glycerol-3-phosphate acyltransferase epsilon (AGPAT5, Q9NUQ2)

## Metabolites
CDP-DG(a-21:0/i-17:0); CDP-DG(i-14:0/i-16:0); CL(i-14:0/i-16:0/a-21:0/i-17:0); Coenzyme A; Cytidine monophosphate; Cytidine triphosphate; Dihydroxyacetone phosphate; Glycerol 3-phosphate; Hydrogen Ion; Isohexadecanoyl-CoA; Isotetradecanoyl-CoA; LPA(i-14:0/0:0); NAD; NADH; PA(i-14:0/i-16:0); PG(i-14:0/i-16:0); PGP(i-14:0/i-16:0); Phosphate; Pyrophosphate; Water

## Summary
Cardiolipin (CL) is an important component of the inner mitochondrial membrane where it constitutes about 20% of the total lipid composition. It is essential for the optimal function of numerous enzymes that are involved in mitochondrial energy metabolism. (Wikipedia) Cardiolipin biosynthesis occurs mainly in the mitochondria, but there also exists an alternative synthesis route for CDP-diacylglycerol that takes place in the endoplasmic reticulum. This second route may supplement this pathway. All membrane-localized enzymes are coloured dark green in the image. First, dihydroxyacetone phosphate (or glycerone phosphate) from glycolysis is used by the cytosolic enzyme glycerol-3-phosphate dehydrogenase [NAD(+)] to synthesize sn-glycerol 3-phosphate. Second, the mitochondrial outer membrane enzyme glycerol-3-phosphate acyltransferase esterifies an acyl-group to the sn-1 position of sn-glycerol 3-phosphate to form 1-acyl-sn-glycerol 3-phosphate (lysophosphatidic acid or LPA). Third, the enzyme 1-acyl-sn-glycerol-3-phosphate acyltransferase converts LPA into phosphatidic acid (PA or 1,2-diacyl-sn-glycerol 3-phosphate) by esterifying an acyl-group to the sn-2 position of the glycerol backbone. PA is then transferred to the inner mitochondrial membrane to continue cardiolipin synthesis. Fourth, magnesium-dependent phosphatidate cytidylyltransferase catalyzes the conversion of PA into CDP-diacylglycerol. Fifth, CDP-diacylglycerol--glycerol-3-phosphate 3-phosphatidyltransferase synthesizes phosphatidylglycerophosphate (PGP). Sixth, phosphatidylglycerophosphatase and protein-tyrosine phosphatase dephosphorylates PGP to form phosphatidylglycerol (PG). Last, cardiolipin synthase catalyzes the synthesis of cardiolipin by transferring a phosphatidyl group from a second CDP-diacylglycerol to PG. It requires a divalent metal cation cofactor. Newly synthesized cardiolipins undergo remodeling, a process carried out by the enzyme tafazzin. A mutated tafazzin gene disrupts this post-synthetic remodeling and causes Barth syndrome (BTHS), an X-linked human disease (PMID: 16973164). BTHS patients seem to lack acyl specificity and consequently, many potential cardiolipin species can exist (PMID: 16226238).

## References
PMID 16678169, PMID 21173190, PMID 22409430, PMID 18238778, PMID 16460752, PMID 24549054, PMID 7772607, PMID 14702039, PMID 17974005